Purine metabolism in Idiomarina loihiensis L2TR
Subsystem of KBase model GCF_000008465.1, a genome-scale metabolic model of Idiomarina loihiensis L2TR. It holds 50 reactions and 29 genes.
The model file names no subsystems; reactions are grouped by the subsystem or pathway that their identifiers have in BiGG, VMH, KEGG or MetaCyc, so a group may be only a fragment of its pathway.

- H2O + Guanosine 3',5'-bis(diphosphate) => PPi + GDP in the cytosol. guanosine-3',5'-bis(diphosphate) 3'-diphosphohydrolase (EC 3.1.7.2), encoded by spoT. KEGG R00336.
- ATP + AMP + H+ <=> 2 ADP in the cytosol. ATP:AMP phosphotransferase (EC 2.7.4.3), encoded by adk. KEGG R00127.
- H+ + 5'-Phosphoribosyl-4-carboxy-5-aminoimidazole => CO2 + AIR in the cytosol. 1-(5-Phospho-D-ribosyl)-5-amino-4-imidazolecarboxylate carboxy-lyase (EC 4.1.1.21), encoded by (IL_RS00195 and purE) or IL_RS00195 or purE. KEGG R04209.
- ATP + 5'-Phosphoribosylformylglycinamidine <=> ADP + Phosphate + H+ + AIR in the cytosol. 2-(Formamido)-N1-(5-phosphoribosyl)acetamidine cyclo-ligase (ADP-forming) (EC 6.3.3.1), encoded by purM. KEGG R04208.
- H2O + dGMP => Phosphate + Deoxyguanosine in the cytosol. 2'-Deoxyguanosine 5'-monophosphate phosphohydrolase (EC 3.1.3.5), encoded by IL_RS08525. KEGG R01968.
- Phosphate + Deoxyguanosine <=> Guanine + deoxyribose-1-phosphate in the cytosol. Deoxyguanosine:orthophosphate ribosyltransferase (EC 2.4.2.1, 2.4.2.4), encoded by deoD. KEGG R01969.
- Phosphate + Guanosine <=> Guanine + Ribose 1-phosphate in the cytosol. guanosine:phosphate alpha-D-ribosyltransferase (EC 2.4.2.1, 2.4.2.15), encoded by deoD. KEGG R02147.
- PRPP + Guanine => PPi + H+ + GMP in the cytosol. GMP:diphosphate 5-phospho-alpha-D-ribosyltransferase (EC 2.4.2.22, 2.4.2.7, 2.4.2.8), encoded by gpt. KEGG R01229.
- H2O + GMP => Phosphate + Guanosine in the cytosol. Guanosine 5'-monophosphate phosphohydrolase (EC 3.1.3.5), encoded by IL_RS08525. KEGG R01227.
- ATP + H+ + GMP <=> ADP + GDP in the cytosol. ATP:GMP phosphotransferase (EC 2.7.4.8), encoded by gmk. KEGG R00332.
- Phosphate + Inosine <=> HYXN + Ribose 1-phosphate in the cytosol. inosine:phosphate alpha-D-ribosyltransferase (EC 2.4.2.1, 2.4.2.15), encoded by deoD. KEGG R01863.
- Phosphate + Deoxyinosine <=> HYXN + deoxyribose-1-phosphate in the cytosol. Deoxyinosine:orthophosphate ribosyltransferase (EC 2.4.2.1, 2.4.2.4), encoded by deoD. KEGG R02748.
- Phosphate + Deoxyadenosine <=> Adenine + deoxyribose-1-phosphate in the cytosol. Deoxyadenosine:orthophosphate ribosyltransferase (EC 2.4.2.1), encoded by deoD. KEGG R02557.
- PRPP + Adenine => PPi + AMP + H+ in the cytosol. AMP:diphosphate phospho-D-ribosyltransferase (EC 2.4.2.7, 2.4.2.8), encoded by IL_RS09500. KEGG R00190.
- Phosphate + Adenosine <=> Adenine + Ribose 1-phosphate in the cytosol. Adenosine:phosphate alpha-D-ribosyltransferase (EC 2.4.2.1), encoded by deoD. KEGG R01561.
- Phosphate + Xanthosine <=> XAN + Ribose 1-phosphate in the cytosol. Xanthosine:orthophosphate ribosyltransferase (EC 2.4.2.-, 2.4.2.1), encoded by deoD. KEGG R02297.
- PRPP + XAN => PPi + H+ + XMP in the cytosol. XMP:pyrophosphate phosphoribosyltransferase (EC 2.4.2.22, 2.4.2.8), encoded by gpt. KEGG R02142.
- H2O + XMP => Phosphate + Xanthosine in the cytosol. Xanthosine 5'-phosphate phosphohydrolase (EC 3.1.3.5), encoded by IL_RS08525. KEGG R02719.
- H2O + NAD + IMP <=> NADH + H+ + XMP in the cytosol. IMP:NAD+ oxidoreductase (EC 1.1.1.205), encoded by guaB. KEGG R01130.
- H2O + ATP + L-Glutamine + XMP => PPi + AMP + L-Glutamate + 3 H+ + GMP in the cytosol. Xanthosine-5'-phosphate:L-glutamine amido-ligase (AMP-forming) (EC 6.3.5.2), no gene assigned. KEGG R01231.
- GTP + trdrd => H2O + dGTP + trdox in the cytosol. 2'-Deoxyguanosine 5'-triphosphate:oxydized-thioredoxin 2'-oxidoreductase (EC 1.17.4.2), encoded by nrdD. KEGG R02020.
- ATP + dGDP <=> ADP + dGTP in the cytosol. ATP:dGDP phosphotransferase (EC 2.7.4.6), encoded by ndk. KEGG R01857.
- 5-Hydroxy-2-oxo-4-ureido-2,5-dihydro-1H-imidazole-5-carboxylate => CO2 + (R)-Allantoin in the cytosol. rxn04457, no gene assigned. KEGG R06605.
- H2O + L-Glutamine + PRPP => PPi + L-Glutamate + H+ + 5-Phosphoribosylamine in the cytosol. 5-phosphoribosylamine:diphosphate phospho-alpha-D-ribosyltransferase (glutamate-amidating) (EC 2.4.2.14), encoded by purF. KEGG R01072.
- ATP + Glycine + 5-Phosphoribosylamine => ADP + Phosphate + H+ + GAR in the cytosol. 5-Phospho-D-ribosylamine:glycine ligase (ADP-forming) (EC 6.3.4.13), encoded by purD. KEGG R04144.
- 10-Formyltetrahydrofolate + GAR <=> H+ + Tetrahydrofolate + N-Formyl-GAR in the cytosol. 10-Formyltetrahydrofolate:5'-phosphoribosylglycinamide formyltransferase (EC 2.1.2.2), encoded by purN. KEGG R04325.
- 10-Formyltetrahydrofolate + AICAR <=> Tetrahydrofolate + FAICAR in the cytosol. 10-Formyltetrahydrofolate:5'-phosphoribosyl-5-amino-4-imidazolecarboxamide formyltransferase (EC 2.1.2.3), encoded by purH. KEGG R04560.
- H2O + IMP <=> FAICAR in the cytosol. IMP 1,2-hydrolase (decyclizing) (EC 2.1.2.3, 3.5.4.10), encoded by purH. KEGG R01127.
- H2O + ATP + L-Glutamine + N-Formyl-GAR => ADP + Phosphate + L-Glutamate + H+ + 5'-Phosphoribosylformylglycinamidine in the cytosol. 5'-Phosphoribosylformylglycinamide:L-glutamine amido-ligase (ADP-forming) (EC 6.3.5.3), encoded by purL. KEGG R04463.
- ATP + GDP <=> ADP + GTP in the cytosol. ATP:GDP phosphotransferase (EC 2.7.4.6), encoded by ndk. KEGG R00330.
- H2O + AMP => Phosphate + Adenosine in the cytosol. Adenosine 5'-monophosphate phosphohydrolase (EC 3.1.3.5), encoded by IL_RS08525. KEGG R00183.
- H2O + H+ + Adenosine => NH3 + Inosine in the cytosol. Adenosine aminohydrolase (EC 3.5.4.4), encoded by IL_RS01840. KEGG R01560.
- GTP + L-Aspartate + IMP => Phosphate + GDP + 2 H+ + Adenylosuccinate in the cytosol. IMP:L-aspartate ligase (GDP-forming) (EC 6.3.4.4), encoded by IL_RS01700. KEGG R01135.
- Adenylosuccinate <=> AMP + Fumarate in the cytosol. N6-(1,2-dicarboxyethyl)AMP AMP-lyase (fumarate-forming) (EC 4.3.2.2), encoded by purB. KEGG R01083.
- SAICAR <=> H+ + Fumarate + AICAR in the cytosol. 1-(5'-Phosphoribosyl)-5-amino-4-(N-succinocarboxamide)-imidazole AMP-lyase (EC 4.3.2.2), encoded by purB. KEGG R04559.
- H2O + IMP => Phosphate + Inosine in the cytosol. Inosine 5'-monophosphate phosphohydrolase (EC 3.1.3.5, 3.1.3.99), encoded by IL_RS08525. KEGG R01126.
- H2O + AppppA => 2 ADP in the cytosol. P1,P4-bis(5'-adenosyl)-tetraphosphate nucleotidebisphosphohydrolase (EC 3.6.1.41), encoded by IL_RS11460. KEGG R00125.
- ATP + H+ + dGMP <=> ADP + dGDP in the cytosol. ATP:(d)GMP phosphotransferase (EC 2.7.4.12, 2.7.4.8), encoded by gmk. KEGG R02090.
- ATP + L-Aspartate + 5'-Phosphoribosyl-4-carboxy-5-aminoimidazole => ADP + Phosphate + H+ + SAICAR in the cytosol. 1-(5-Phosphoribosyl)-5-amino-4-carboxyimidazole:L-aspartate ligase (ADP-forming) (EC 6.3.2.6), encoded by purC. KEGG R04591.
- ATP + IDP <=> ADP + ITP in the cytosol. ATP:IDP phosphotransferase (EC 2.7.4.6), encoded by ndk. KEGG R00722.
- H2O + ADPribose => AMP + 2 H+ + ribose-5-phosphate in the cytosol. ADPribose ribophosphohydrolase (EC 3.6.1.-, 3.6.1.13, 3.6.1.21), encoded by IL_RS10060. KEGG R01054_C00117xC03736.
- ADP + trdrd => H2O + dADP + trdox in the cytosol. 2'-Deoxyadenosine 5'-diphosphate:oxidized-thioredoxin 2'-oxidoreductase (EC 1.17.4.1), encoded by nrdB or nrdA. KEGG R02017.
- ATP + H+ + dAMP <=> ADP + dADP in the cytosol. ATP:dAMP phosphotransferase (EC 2.7.4.11, 2.7.4.3), encoded by adk. KEGG R01547.
- ATP + dADP <=> ADP + dATP in the cytosol. ATP:dADP phosphotransferase (EC 2.7.4.6), encoded by ndk. KEGG R01137.
- ATP + GTP <=> AMP + 2 H+ + Guanosine 5'-triphosphate,3'-diphosphate in the cytosol. ATP:GTP 3'-diphosphotransferase (EC 2.7.6.5), encoded by relA or spoT or IL_RS03280. KEGG R00429.
- ATP => PPi + H+ + cAMP in the cytosol. ATP diphosphate-lyase (cyclizing; 3',5'-cyclic-AMP-forming) (EC 4.6.1.1), encoded by IL_RS10080 or IL_RS10080. KEGG R00089.
- H2O + dAMP => Phosphate + Deoxyadenosine in the cytosol. 2'-Deoxyadenosine 5'-monophosphate phosphohydrolase (EC 3.1.3.5), encoded by IL_RS08525. KEGG R02088.
- H2O + H+ + Deoxyadenosine => NH3 + Deoxyinosine in the cytosol. Deoxyadenosine aminohydrolase (EC 3.5.4.4), encoded by IL_RS01840. KEGG R02556.
- GDP + trdrd => H2O + dGDP + trdox in the cytosol. 2'-Deoxyguanosine 5'-diphosphate:oxidized-thioredoxin 2'-oxidoreductase (EC 1.17.4.1), encoded by nrdB or nrdA. KEGG R02019.
- ATP + trdrd => H2O + dATP + trdox in the cytosol. 2'-Deoxyadenosine 5'-triphosphate:oxydized-thioredoxin 2'-oxidoreductase (EC 1.17.4.2), encoded by nrdD. KEGG R02014.

Genes: deoD, purB, spoT, adk, IL_RS08525, IL_RS00195, purE, nrdD, IL_RS09500, purF, ndk, IL_RS01700, IL_RS11460, gmk, gpt, purC, purH, IL_RS10060, purD, nrdB, nrdA, relA, IL_RS03280, IL_RS10080, purM, guaB, purL, purN, IL_RS01840